Organism: Escherichia coli
Category: Metabolic

Description:
Phospholipids are membrane components in E. coli. The major phospholipids of E. coli are phosphatidylethanolamine, phosphatidylglycerol and cardiolipin. All phospholipids contain sn-glycerol-3-phosphate esterified with fatty acids at the sn-1 and sn-2 positions. The reaction starts from a glycerone phosphate (dihydroxyacetone phosphate) produced in glycolysis. The glycerone phosphate is transformed to a sn-glycerol 3-phosphate (glycerol 3 phosphate) by NADPH driven glycerol-3-phosphate dehydrogenase. Sn-glycerol 3-phosphate is transformed to a 1-acyl-sn-glycerol 3-phosphate(1-oleyl-2-lyso-phosphatidate , 1-palmitoylglycerol 3-phosphate , 1-stearoyl-sn-glycerol 3-phosphate). This can be achieve by a sn-glycerol-3-phosphate 1-0-acyltransferase that interacts either with a long-chain acyl-CoA or with an acyl-[acp]. The 1-acyl-sn-glycerol 3-phosphate is transformed into a 1,2-diacyl-sn-glycerol 3-phosphate through a 1-acylglycerol-3-phosphate O-acyltransferase. This compound is then converted into a CPD-diacylglycerol through a CTP (phosphatidate cytididyltransferase. CPD-diacylglycerol can be transformed either to a L-1-phosphatidylserine or a L-1-phosphatidylglycerol-phosphate through a phosphatidylserine synthase or a phosphatidylglycerophosphate synthase respectively. The L-1-phosphatidylserine transforms into L-1-phosphatidylethanolamine through a phosphatidylserine decarboxylase, o the other hand L-1-phosphatidylglycerol-phosphate gets transformed into a L-1-phosphatidyl-glycerol through a phosphatidylglycerophosphatase. These 2 products combines produce a cardiolipin and a ethanolamine. The L-1 phosphatidyl-glycerol can also interact with cardiolipin synthase resulting in a glycerol and a cardiolipin.

References:
PMID 26443744

Pathway: Phospholipid Biosynthesis CL(15:0/16:1(9Z)/16:1(9Z)/23:1(11Z)) (PW761019)